AGORA2 Escherichia coli 3 3884: Glutamate metabolism
Organism: Escherichia coli 3 3884
13 reactions and 21 genes.

1. D-Glutamate hydro-lyase (cyclizing)
   D-Glutamate <=> 5-Oxo-D-proline + H2O  (cytosol)
   Genes: EC33884_RS19815

2. glutamate racemase, EC 5.1.1.3
   D-Glutamate <=> L-glutamate  (cytosol)
   Genes: 869689.4.4810.peg

3. 4-aminobutyrate transaminase, EC 2.6.1.19
   4-Aminobutanoate + 2-Oxoglutarate <=> L-glutamate + Succinic semialdehyde  (cytosol)
   Genes: EC33884_RS05835 or EC33884_RS20015

4. L-Alanine Transaminase, EC 2.6.1.2
   2-Oxoglutarate + L-alanine <=> L-glutamate + Pyruvate  (cytosol)
   Genes: 869689.4.3546.peg

5. ATP:L-glutamate 1-phosphotransferase
   ATP + L-glutamate + H+ <=> ADP + L-Glutamyl 1-phosphate  (cytosol)
   Genes: WP_000111269.1 or EC33884_RS21390

6. Glutamine Synthetase, EC 6.3.1.2
   ATP + L-glutamate + Ammonium => ADP + L-glutamine + H+ + phosphate  (cytosol)
   Genes: 869689.4.4919_18.peg

7. glutaminase, EC 1.4.1.13, 1.4.7.1, 3.5.1.2, 3.5.1.38, 4.3.3.6, 6.3.4.2, 6.3.5.2, 6.3.5.4, 6.3.5.5
   L-glutamine + H2O => L-glutamate + Ammonium  (cytosol)
   Genes: 869689.4.2116.peg or 869689.4.942.peg

8. Glutamate Decarboxylase, EC 4.1.1.15
   L-glutamate + H+ => 4-Aminobutanoate + CO2  (cytosol)
   Genes: (EC33884_RS04995 or EC33884_RS15935) or (WP_000978647.1 or WP_001295380.1)

9. glutamate dehydrogenase (NADP), EC 1.4.1.4
   L-glutamate + H2O + NADP+ <=> 2-Oxoglutarate + H+ + NADPH + Ammonium  (cytosol)
   Genes: 869689.4.634_8.peg

10. L-Glutamate:NADP+ oxidoreductase (transaminating), EC 1.4.1.13
   2 L-glutamate + NADP+ <=> 2-Oxoglutarate + L-glutamine + H+ + NADPH  (cytosol)
   Genes: (EC33884_RS19875 or EC33884_RS14445) and EC33884_RS14440

11. glutamate synthase (NADH2), EC 1.4.1.13
   2-Oxoglutarate + L-glutamine + H+ + NADH => 2 L-glutamate + NAD+  (cytosol)
   Genes: 869689.4.2804_1.peg or 869689.4.2805_2.peg

12. 1-pyrroline-5-carboxylate dehydrogenase, EC 1.5.1.12
   1-Pyrroline-5-carboxylate + 2 H2O + NAD+ => L-glutamate + H+ + NADH  (cytosol)
   Genes: EC33884_RS07600

13. 1-pyrroline-5-carboxylate dehydrogenase, EC 1.5.1.12
   L-Glutamate 5-semialdehyde + H2O + NAD+ => L-glutamate + 2 H+ + NADH  (cytosol)
   Genes: EC33884_RS07600

Genes: EC33884_RS05835, EC33884_RS20015, 869689.4.3546.peg, WP_000111269.1, EC33884_RS21390, 869689.4.4919_18.peg, EC33884_RS04995, EC33884_RS15935, WP_000978647.1, WP_001295380.1, 869689.4.634_8.peg, EC33884_RS19815, 869689.4.2116.peg, 869689.4.942.peg, EC33884_RS19875, EC33884_RS14445, EC33884_RS14440, 869689.4.4810.peg, 869689.4.2804_1.peg, 869689.4.2805_2.peg, EC33884_RS07600